Organism: Mus musculus
Category: Metabolite Pathway / Metabolic
Propagated by homology from PW043798

Reactions among these elements:
1. Dihydroxyacetone phosphate + NADH => Glycerol 3-phosphate + NAD; catalyst: Glycerol-3-phosphate dehydrogenase [NAD(+)], cytoplasmic (Gpd1)
2. Isotetracosanoyl-CoA + Glycerol 3-phosphate => Coenzyme A + LysoPA(i-24:0/0:0); catalyst: Glycerol-3-phosphate acyltransferase (Gpam)
3. LysoPA(i-24:0/0:0) + Anteisoheptadecanoyl-CoA => Coenzyme A + PA(i-24:0/a-17:0); catalyst: 1-Acyl-sn-glycerol-3-phosphate acyltransferase (Agpat2)
4. PA(i-24:0/a-17:0) + Water => DG(i-24:0/a-17:0/0:0) + Phosphate; catalyst: Phosphatidate phosphatase (Lpin1)
5. DG(i-24:0/a-17:0/0:0) + Eicosanoyl-CoA => TG(i-24:0/a-17:0/20:0) + Coenzyme A; catalyst: Diacylglycerol O-acyltransferase

Proteins:
Glycerol-3-phosphate dehydrogenase [NAD(+)], cytoplasmic (Gpd1, P13707)

Metabolites:
Anteisoheptadecanoyl-CoA; Coenzyme A; DG(i-24:0/a-17:0/0:0); Dihydroxyacetone phosphate; Eicosanoyl-CoA; Glycerol 3-phosphate; Hydrogen Ion; Isotetracosanoyl-CoA; LysoPA(i-24:0/0:0); NAD; NADH; PA(i-24:0/a-17:0); Phosphate; TG(i-24:0/a-17:0/20:0); Water

Summary:
A triglyceride (TG, triacylglycerol, TAG, or triacylglyceride) is an ester derived from glycerol and three fatty acids. Triglycerides are the main constituents of body fat in humans and other animals, as well as vegetable fat. They are also present in the blood to enable the bidirectional transference of adipose fat and blood glucose from the liver, and are a major component of human skin oils. (Wikipedia) De novo biosynthesis of triglycerides is also known as the phosphatidic acid pathway, and it is mainly associated with the liver and adipose tissue. All membrane-localized enzymes are coloured dark green in the image. First, dihydroxyacetone phosphate (or glycerone phosphate) from glycolysis is used by the cytosolic enzyme glycerol-3-phosphate dehydrogenase [NAD(+)] to synthesize sn-glycerol 3-phosphate. Second, the mitochondrial outer membrane enzyme glycerol-3-phosphate acyltransferase esterifies an acyl-group to the sn-1 position of sn-glycerol 3-phosphate to form 1-acyl-sn-glycerol 3-phosphate (lysophosphatidic acid or LPA). The next three steps are localized to the endoplasmic reticulum membrane. The enzyme 1-acyl-sn-glycerol-3-phosphate acyltransferase converts LPA into phosphatidic acid (1,2-diacyl-sn-glycerol 3-phosphate) by esterifying an acyl-group to the sn-2 position of the glycerol backbone. Next, magnesium-dependent phosphatidate phosphatase catalyzes the conversion of phosphatidic acid into diacylglycerol. Last, the enzyme diacylglycerol O-acyltransferase synthesizes triacylglycerol from diacylglycerol and a fatty acyl-CoA.

References:
PMID 3027100, PMID 3755721, PMID 3015943, PMID 1721057, PMID 16682971, PMID 16141072, PMID 9299423, PMID 14656967, PMID 15367102, PMID 11792863, PMID 11138012, PMID 9789033

Pathway: De Novo Triacylglycerol Biosynthesis TG(i-24:0/a-17:0/20:0) (SMP0149755, PW151424)